Pathway: Carbon fixation pathways in prokaryotes - Synechococcus sp. NB0720_010
KEGG pathway syno00720
Organism: Synechococcus sp. NB0720_010 (Prokaryotes > Bacteria > Cyanobacteriota > Synechococcus)
Genes are placed on KEGG's reference pathway by orthology. The organism may not use every step.
Only part of this genome's gene assignments is listed here.
Class: Metabolism > Energy metabolism

Reactions:
Acetyl-CoA => Malonyl-CoA. ATP + Acetyl-CoA + HCO3- <=> ADP + Orthophosphate + Malonyl-CoA (R00742, EC 6.4.1.2). Catalysed by acetyl-CoA carboxylase, biotin carboxylase subunit: accC (LY254_05575); acetyl-CoA carboxylase carboxyl transferase subunit beta: accD (LY254_02670); acetyl-CoA carboxylase biotin carboxyl carrier protein: accB (LY254_08345).
Succinate <=> Fumarate. Quinone + Succinate <=> Hydroquinone + Fumarate (R02164, EC 1.3.5.1). Catalysed by succinate dehydrogenase flavoprotein subunit: LY254_12240.
Fumarate <=> (S)-Malate. (S)-Malate <=> Fumarate + H2O (R01082, EC 4.2.1.2). Catalysed by fumarate hydratase, class II: fumC (LY254_02605).
Phosphoenolpyruvate => Oxaloacetate. Orthophosphate + Oxaloacetate <=> H2O + Phosphoenolpyruvate + CO2 (R00345, EC 4.1.1.31). Catalysed by phosphoenolpyruvate carboxylase: ppc (LY254_06365).
Isocitrate => cis-Aconitate. Isocitrate <=> cis-Aconitate + H2O (R01900, EC 4.2.1.3). Catalysed by aconitate hydratase 2 / 2-methylisocitrate dehydratase: acnB (LY254_08700).
cis-Aconitate => Citrate. Citrate <=> cis-Aconitate + H2O (R01325, EC 4.2.1.3). Catalysed by aconitate hydratase 2 / 2-methylisocitrate dehydratase: acnB.
10-Formyltetrahydrofolate => 5,10-Methenyltetrahydrofolate. 5,10-Methenyltetrahydrofolate + H2O <=> 10-Formyltetrahydrofolate + H+ (R01655, EC 3.5.4.9). Catalysed by methylenetetrahydrofolate dehydrogenase (NADP+) / methenyltetrahydrofolate cyclohydrolase: folD (LY254_04295).
5,10-Methenyltetrahydrofolate => 5,10-Methylenetetrahydrofolate. 5,10-Methylenetetrahydrofolate + NADP+ <=> 5,10-Methenyltetrahydrofolate + NADPH (R01220, EC 1.5.1.5). Catalysed by methylenetetrahydrofolate dehydrogenase (NADP+) / methenyltetrahydrofolate cyclohydrolase: folD.
Acetate => Acetyl-CoA. ATP + Acetate + CoA <=> AMP + Diphosphate + Acetyl-CoA (R00235, EC 6.2.1.1). Catalysed by acetyl-CoA synthetase: acs (LY254_00925).
